# Taurine and hypotaurine metabolism - Streptomyces sp. HU2014
KEGG pathway sthu00430
Organism: Streptomyces sp. HU2014 (Prokaryotes > Bacteria > Actinomycetota > Streptomyces)
The steps and any description are KEGG's general ones. This genome's genes are matched to them by orthology.
Only part of this genome's gene assignments is listed here.
Class: Metabolism > Metabolism of other amino acids

Reactions
- Acetyl-CoA <=> Acetyl phosphate. Acetyl-CoA + Orthophosphate <=> CoA + Acetyl phosphate (R00230, EC 2.3.1.8). Catalysed by phosphate acetyltransferase: pta (M1P56_27470).
- L-Alanine <=> Pyruvate. L-Alanine + NAD+ + H2O <=> Pyruvate + Ammonia + NADH + H+ (R00396, EC 1.4.1.1). Catalysed by alanine dehydrogenase: ald (M1P56_08020).

Modules complete in this genome
- Phosphate acetyltransferase-acetate kinase pathway, acetyl-CoA => acetate (M00579)
